Organism: Rattus norvegicus
Category: Metabolite Pathway / Metabolic
Propagated by homology from PW016117

Description
Phosphatidylethanolamines (PE) are a class of phospholipids that incorporate a phosphoric acid headgroup into a diacylglycerol backbone. They are the second most abundant phospholipid in eukaryotic cell membranes, and contrary to phosphatidylcholine, it is concentrated with phosphatidylserine in the cell membrane's inner leaflet. In the visualization, all enzymes that are dark green in colour are membrane-localized. The first pathway synthesizes phosphatidylethanolamine from ethanolamine via the Kennedy pathway. First, the cytosol-localized enzyme choline/ethanolamine kinase catalyzes the conversion of choline into phosphocholine. Second, choline-phosphate cytidylyltransferase, localized to the endoplasmic reticulum membrane, catalyzes the conversion of phosphocholine to CDP-choline. Last, choline/ethanolaminephosphotransferase catalyzes phosphatidylcholine biosynthesis from CDP-choline. It requires either magnesium or manganese ions as cofactors. Phosphatidylethanolamine is also synthesized from phosphatidylserine at the mitochondrial inner membrane by phosphatidylserine decarboxylase. Phosphatidylserine, itself, is synthesized using a base-exchange reaction with phosphatidylcholine. This reaction is catalyzed by phosphatidylserine synthase which is located in the endoplasmic reticulum membrane.

Reactions and transport
1. L-Serine + PC(18:1(11Z)/20:3(8Z,11Z,14Z)) => Choline + PS(18:1(11Z)/20:3(8Z,11Z,14Z)); catalyst: Phosphatidylserine synthase 1 (Ptdss1); EC 2.7.8.-
2. Transport: PS(18:1(11Z)/20:3(8Z,11Z,14Z)) [Endoplasmic Reticulum Membrane] => PS(18:1(11Z)/20:3(8Z,11Z,14Z)) [Mitochondrial Inner Membrane]
3. PS(18:1(11Z)/20:3(8Z,11Z,14Z)) => Carbon dioxide + PE(18:1(11Z)/20:3(8Z,11Z,14Z)); catalyst: Phosphatidylserine decarboxylase proenzyme, mitochondrial (Pisd)
4. Transport: PE(18:1(11Z)/20:3(8Z,11Z,14Z)) [Endoplasmic Reticulum Membrane] => PE(18:1(11Z)/20:3(8Z,11Z,14Z)) [Mitochondrial Inner Membrane]
5. Ethanolamine + Adenosine triphosphate => Adenosine diphosphate + Hydrogen Ion + O-Phosphoethanolamine; catalyst: Choline/ethanolamine kinase (Chka); EC 2.7.1.82
6. Cytidine triphosphate + O-Phosphoethanolamine => CDP-Ethanolamine + Pyrophosphate; catalyst: Ethanolamine-phosphate cytidylyltransferase (Pcyt2); EC 2.7.7.14
7. CDP-Ethanolamine + DG(18:1(11Z)/20:3(8Z,11Z,14Z)/0:0) => Cytidine monophosphate + PE(18:1(11Z)/20:3(8Z,11Z,14Z)); catalyst: Cholinephosphotransferase 1 (Chpt1)

Linked pathways
Phosphatidylcholine Biosynthesis via PC(18:1(11Z)/20:3(8Z,11Z,14Z))

Proteins
Phosphatidylserine decarboxylase proenzyme, mitochondrial (Pisd, D3ZAW2); Phosphatidylserine synthase 1 (Ptdss1, Q5PQL5); Ethanolamine-phosphate cytidylyltransferase (Pcyt2, O88637); Choline kinase alpha (Chka, Q01134); Cholinephosphotransferase 1 (Chpt1, Q66H21)

Metabolites
Adenosine diphosphate; Adenosine triphosphate; CDP-Ethanolamine; Carbon dioxide; Choline; Cytidine monophosphate; Cytidine triphosphate; DG(18:1(11Z)/20:3(8Z,11Z,14Z)/0:0); Ethanolamine; Hydrogen Ion; L-Serine; O-Phosphoethanolamine; PC(18:1(11Z)/20:3(8Z,11Z,14Z)); PE(18:1(11Z)/20:3(8Z,11Z,14Z)); PS(18:1(11Z)/20:3(8Z,11Z,14Z)); Pyrophosphate

References
PMID 15057822, PMID 15632090, PMID 22673903, PMID 15489334, PMID 6862014, PMID 2618245

Pathway: Phosphatidylethanolamine Biosynthesis PE(18:1(11Z)/20:3(8Z,11Z,14Z)) (SMP0087649, PW088668)